Exchange and demand reactions in Trueperella bernardiae
Subsystem of 59561.26 (emmamglass/ProbioticsAndWomensHealth), a genome-scale metabolic model of Trueperella bernardiae. It holds 50 reactions.

Boundary reactions, extracellular, both ways: Co2+; L-Alanine; Oxaloacetate; BIOT; Fe2+; Riboflavin; Phosphate; Mg; L-Phenylalanine; Folate; Thiamin; L-Tryptophan; PAN; L-Methionine; L-Cysteine; L-Leucine; K+; D-Fructose; Ca2+; Nitrate; L-Proline; Na+; Deoxycytidine; Citrate; Cl-; L-Valine; Mn2+; Trithionate; Citrulline; Pyridoxol; Nicotinamide; L-Tyrosine; H+; H2O; Nitrite; Menaquinol 8; D-mannose-6-phosphate; L-Arginine; L-Asparagine; L-Aspartate; L-Glutamine; L-Glutamate; Glycine; L-Histidine; L-Isoleucine; L-Lysine; L-Serine; L-Threonine; D-Glucose.
Boundary reactions, cytosol, leaves the system: Biomass.